One subsystem of filtered-Reactions.tbl (DriesClose/Validation-PaRMMoSaHN), a genome-scale metabolic model of an organism or community that the file does not name: 11 reactions and 2 genes.

1. Adenosine:phosphate alpha-D-ribosyltransferase, EC 2.4.2.1
   Phosphate + Adenosine <-> Adenine + Ribose 1-phosphate  (cytosol)
   Genes: HFBJIN_16220 or HFBJIN_21045

2. Deoxyadenosine:orthophosphate ribosyltransferase, EC 2.4.2.1
   Phosphate + Deoxyadenosine <-> Adenine + deoxyribose-1-phosphate  (cytosol)
   Genes: HFBJIN_16220 or HFBJIN_21045

3. Deoxyguanosine:orthophosphate ribosyltransferase, EC 2.4.2.1
   Phosphate + Deoxyguanosine <-> Guanine + deoxyribose-1-phosphate  (cytosol)
   Genes: HFBJIN_16220 or HFBJIN_21045

4. guanosine:phosphate alpha-D-ribosyltransferase, EC 2.4.2.1
   Phosphate + Guanosine <-> Ribose 1-phosphate + Guanine  (cytosol)
   Genes: HFBJIN_16220 or HFBJIN_21045

5. inosine:phosphate alpha-D-ribosyltransferase, EC 2.4.2.1
   Phosphate + Inosine <-> Ribose 1-phosphate + HYXN  (cytosol)
   Genes: HFBJIN_16220 or HFBJIN_21045

6. Deoxyinosine:orthophosphate ribosyltransferase, EC 2.4.2.1
   Phosphate + Deoxyinosine <-> HYXN + deoxyribose-1-phosphate  (cytosol)
   Genes: HFBJIN_16220 or HFBJIN_21045

7. deoxyuridine:orthophosphate 2-deoxy-D-ribosyltransferase, EC 2.4.2.1
   Phosphate + Deoxyuridine <-> Uracil + deoxyribose-1-phosphate  (cytosol)
   Genes: HFBJIN_16220 or HFBJIN_21045

8. purine-nucleoside:phosphate ribosyltransferase, EC 2.4.2.1
   Phosphate + Nebularine <-> Ribose 1-phosphate + Purine  (cytosol)
   Genes: HFBJIN_16220 or HFBJIN_21045

9. N-Ribosylnicotinamide:orthophosphate ribosyltransferase, EC 2.4.2.1
   Phosphate + N-Ribosylnicotinamide -> H+ + Ribose 1-phosphate + Nicotinamide  (cytosol)
   Genes: HFBJIN_16220 or HFBJIN_21045

10. Nicotinate D-ribonucleoside:orthophosphate ribosyltransferase, EC 2.4.2.1
   Phosphate + Nicotinate D-ribonucleoside -> H+ + Ribose 1-phosphate + Niacin  (cytosol)
   Genes: HFBJIN_16220 or HFBJIN_21045

11. Xanthosine:orthophosphate ribosyltransferase, EC 2.4.2.1
   Phosphate + Xanthosine -> Ribose 1-phosphate + XAN  (cytosol)
   Genes: HFBJIN_16220 or HFBJIN_21045

Subsystem: purine deoxyribonucleosides degradation II